Pathway: Tyrosine metabolism - Geobacillus sp. Y4.1MC1
KEGG pathway gmc00350
Organism: Geobacillus sp. Y4.1MC1 (Prokaryotes > Bacteria > Bacilli > Geobacillus)
Genes are placed on KEGG's reference pathway by orthology. The organism may not use every step.
Only part of this genome's gene assignments is listed here.
Class: Metabolism > Amino acid metabolism

[Homoprotocatechuate degradation, homoprotocatechuate => 2-oxohept-3-enedioate (module M00533, partly present)]
Step 1: 3,4-Dihydroxyphenylacetate <=> 2-Hydroxy-5-carboxymethylmuconate semialdehyde. Reaction R03303.
Step 2: 2-Hydroxy-5-carboxymethylmuconate semialdehyde <=> 5-Carboxymethyl-2-hydroxymuconate. 2-Hydroxy-5-carboxymethylmuconate semialdehyde + NAD+ + H2O <=> 5-Carboxymethyl-2-hydroxymuconate + NADH + H+ (R04418, EC 1.2.1.60). Catalysed by 5-carboxymethyl-2-hydroxymuconic-semialdehyde dehydrogenase: GY4MC1_0470.
Step 3: 5-Carboxymethyl-2-hydroxymuconate <=> 5-Carboxy-2-oxohept-3-enedioate (R04379, EC 5.3.3.10). Catalysed by 5-carboxymethyl-2-hydroxymuconate isomerase: GY4MC1_0469.
Step 4: 5-Carboxy-2-oxohept-3-enedioate => 2-Hydroxyhepta-2,4-dienedioate. 5-Carboxy-2-oxohept-3-enedioate <=> 2-Hydroxyhepta-2,4-dienedioate + CO2 (R04380, EC 4.1.1.68). Catalysed by 5-oxopent-3-ene-1,2,5-tricarboxylate decarboxylase / 2-hydroxyhepta-2,4-diene-1,7-dioate isomerase: GY4MC1_0467, GY4MC1_0468.
Step 5: 2-Hydroxyhepta-2,4-dienedioate <=> 2-Oxohept-3-enedioate. 2-Oxohept-3-enedioate <=> 2-Hydroxyhepta-2,4-dienedioate (R04134, EC 5.3.3.-). Catalysed by 5-oxopent-3-ene-1,2,5-tricarboxylate decarboxylase / 2-hydroxyhepta-2,4-diene-1,7-dioate isomerase: GY4MC1_0467, GY4MC1_0468.

[Further reactions]
L-Tyrosine <=> 3-(4-Hydroxyphenyl)pyruvate. L-Tyrosine + 2-Oxoglutarate <=> 3-(4-Hydroxyphenyl)pyruvate + L-Glutamate (R00734, EC 2.6.1.1, 2.6.1.9). Catalysed by aspartate aminotransferase: GY4MC1_1388; histidinol-phosphate aminotransferase: GY4MC1_1362.
L-Tyrosine => 3-(4-Hydroxyphenyl)pyruvate. L-Tyrosine + H2O + Oxygen <=> 3-(4-Hydroxyphenyl)pyruvate + Ammonia + Hydrogen peroxide (R00729, EC 1.4.3.2). Catalysed by L-amino-acid oxidase: GY4MC1_1417.
Tyramine => 4-Hydroxyphenylacetaldehyde. Tyramine + H2O + Oxygen <=> 4-Hydroxyphenylacetaldehyde + Ammonia + Hydrogen peroxide (R02382, EC 1.4.3.4). Catalysed by monoamine oxidase: GY4MC1_1417.
4-Hydroxyphenylacetate => 3,4-Dihydroxyphenylacetate. 4-Hydroxyphenylacetate + Oxygen + NADH + H+ <=> 3,4-Dihydroxyphenylacetate + NAD+ + H2O (R02698, EC 1.14.14.9). Catalysed by 4-hydroxyphenylacetate 3-monooxygenase: GY4MC1_0462, GY4MC1_1588; FAD reductase [NAD(P)H]: GY4MC1_3653.
L-Tyrosine <=> 3-(4-Hydroxyphenyl)pyruvate. L-Tyrosine + H2O + NAD+ <=> 3-(4-Hydroxyphenyl)pyruvate + Ammonia + NADH + H+ (R09830, EC 1.4.1.20). Catalysed by phenylalanine dehydrogenase: GY4MC1_1502.
Succinate semialdehyde => Succinate. Succinate semialdehyde + NAD+ + H2O <=> Succinate + NADH + H+ (R00713, EC 1.2.1.16). Catalysed by succinate-semialdehyde dehydrogenase / glutarate-semialdehyde dehydrogenase: GY4MC1_3405.
Succinate semialdehyde => Succinate. Succinate semialdehyde + NADP+ + H2O <=> Succinate + NADPH + H+ (R00714, EC 1.2.1.16, 1.2.1.79). Catalysed by succinate-semialdehyde dehydrogenase / glutarate-semialdehyde dehydrogenase: GY4MC1_3405.
Dopamine => 3,4-Dihydroxyphenylacetaldehyde. Dopamine + H2O + Oxygen <=> 3,4-Dihydroxyphenylacetaldehyde + Ammonia + Hydrogen peroxide (R04300, EC 1.4.3.4). Catalysed by monoamine oxidase: GY4MC1_1417.
3-Methoxytyramine => 3-Methoxy-4-hydroxyphenylacetaldehyde. 3-Methoxytyramine + H2O + Oxygen <=> 3-Methoxy-4-hydroxyphenylacetaldehyde + Hydrogen peroxide + Ammonia (R04890, EC 1.4.3.4). Catalysed by monoamine oxidase: GY4MC1_1417.
L-Noradrenaline => 3,4-Dihydroxymandelaldehyde. L-Noradrenaline + H2O + Oxygen <=> 3,4-Dihydroxymandelaldehyde + Ammonia + Hydrogen peroxide (R02532, EC 1.4.3.4). Catalysed by monoamine oxidase: GY4MC1_1417.
L-Normetanephrine => 3-Methoxy-4-hydroxyphenylglycolaldehyde. L-Normetanephrine + H2O + Oxygen <=> 3-Methoxy-4-hydroxyphenylglycolaldehyde + Ammonia + Hydrogen peroxide (R04893, EC 1.4.3.4). Catalysed by monoamine oxidase: GY4MC1_1417.
L-Adrenaline => 3,4-Dihydroxymandelaldehyde. L-Adrenaline + H2O + Oxygen <=> 3,4-Dihydroxymandelaldehyde + Methylamine + Hydrogen peroxide (R02919, EC 1.4.3.4). Catalysed by monoamine oxidase: GY4MC1_1417.
L-Metanephrine => 3-Methoxy-4-hydroxyphenylglycolaldehyde. L-Metanephrine + H2O + Oxygen <=> 3-Methoxy-4-hydroxyphenylglycolaldehyde + Hydrogen peroxide + Methylamine (R04894, EC 1.4.3.4). Catalysed by monoamine oxidase: GY4MC1_1417.
3-Hydroxyphenylacetate => 3,4-Dihydroxyphenylacetate. 3-Hydroxyphenylacetate + Oxygen + NADH + H+ <=> 3,4-Dihydroxyphenylacetate + NAD+ + H2O (R03299, EC 1.14.14.9). Catalysed by 4-hydroxyphenylacetate 3-monooxygenase: GY4MC1_0462, GY4MC1_1588; FAD reductase [NAD(P)H]: GY4MC1_3653.
3,4-Dihydroxyphenylethyleneglycol <=> 3,4-Dihydroxymandelaldehyde. 3,4-Dihydroxyphenylethyleneglycol + NAD+ <=> 3,4-Dihydroxymandelaldehyde + NADH + H+ (R04880, EC 1.1.1.1). Catalysed by acetaldehyde dehydrogenase / alcohol dehydrogenase: GY4MC1_3793; alcohol dehydrogenase, propanol-preferring: GY4MC1_2900, GY4MC1_3092, GY4MC1_3718.
